Exchange and demand reactions in Klebsiella pneumoniae ATCC BAA 2146
Subsystem of AGORA2 Klebsiella pneumoniae ATCC BAA 2146, a genome-scale metabolic model of Klebsiella pneumoniae ATCC BAA 2146, version 2.01. It holds 2 reactions.

Boundary reactions, cytoplasm, leaves the system: N-Methyl-2-oxoglutaramate.
Boundary reactions, extracellular, both ways: mucolactone.